Reactions with no subsystem in an organism or community that the file does not name (part 2 of 3)
Subsystem of bin_016 (David-Lee86/min-com-choc), a genome-scale metabolic model of an organism or community that the file does not name. It holds 477 reactions and 354 genes.

154. IscS
   L-cysteine + a [molybdopterin synthase sulfurtransferase]-L-cysteine => L-alanine + a [molybdopterin synthase sulfurtransferase]-S-sulfanyl-L-cysteine  (cytosol)
   Genes: (bin_016_contig33_48600_49745_-) or (bin_016_contig19_12364_13527_-)

155. RXN-22606
   L-cysteine + fumarate => S-(2-succinyl)-L-cysteine  (cytosol)

156. RXN-16637
   an L-cysteinyl-[tRNACys] + H2O <=> L-cysteine + a tRNACys + H+  (cytosol)
   Genes: bin_016_contig42_18920_19480_-

157. RXN-19477
   an apo [peptidyl-carrier protein] + CoA => adenosine 3',5'-bisphosphate + a holo [peptidyl-carrier protein] + H+  (cytosol)
   Genes: bin_016_contig42_23228_23590_-

158. xyloglucan XXLG oligosaccharide β-galactosidase
   XXLG xyloglucan oligosaccharide + H2O => XXXG xyloglucan oligosaccharide + Galactose  (cytosol)
   Genes: (bin_016_contig12_8800_9033_+) or (bin_016_contig12_8561_8758_+)

159. RXN-14048
   L-cystathionine => L-cysteine + (2Z)-2-aminobut-2-enoate + H+  (cytosol)

160. RXN-15121
   (2Z)-2-aminobut-2-enoate => 2-iminobutanoate  (cytosol)

161. RXN-15123
   2-iminobutanoate + H2O + H+ => 2-oxobutanoate + ammonium  (cytosol)

162. 3.2.1.23-RXN
   a β-D-galactoside + H2O => a non galactosylated galactose acceptor + Galactose  (cytosol)
   Genes: (bin_016_contig12_8800_9033_+) or (bin_016_contig12_8561_8758_+)

163. ATP:sedoheptulose 7-phosphate
   ATP + D-sedoheptulose => ADP + D-sedoheptulose 1-phosphate + H+  (cytosol)
   Genes: bin_016_contig56_41771_42643_+

164. RXN-19493
   an apo-[aryl-carrier protein] + CoA => adenosine 3',5'-bisphosphate + a holo-[aryl-carrier protein] + H+  (cytosol)
   Genes: bin_016_contig42_23228_23590_-

165. phosphatase
   4-nitrophenyl phosphate + H2O => 4-nitrophenol + phosphate + H+  (cytosol)
   Genes: (bin_016_contig64_11115_11429_+) or (bin_016_contig64_11426_11887_+)

166. (S)-Lactate:oxygen 2-oxidoreductase(decarboxylating)
   (S)-lactate + dioxygen => acetate + CO2 + H2O  (cytosol)
   Genes: (bin_016_contig35_33719_34030_-) or (bin_016_contig35_33512_33700_-) or (bin_016_contig35_32920_33450_-)

167. Acetyl-CoA:propanoate CoA-transferase
   acetyl-CoA + propanoate <=> acetate + propanoyl-CoA  (cytosol)
   Genes: bin_016_contig56_34977_36578_+

168. rxn03798
   acetyl-CoA + (S)-lactate <=> acetate + (S)-lactoyl-CoA  (cytosol)
   Genes: bin_016_contig56_34977_36578_+

169. Butanoyl-CoA:acetate CoA-transferase
   butanoyl-CoA + acetate <=> butanoate + acetyl-CoA  (cytosol)
   Genes: bin_016_contig56_34977_36578_+

170. serine O-acetyltransferase
   L-serine + acetyl-CoA => O-acetyl-L-serine + CoA  (cytosol)
   Genes: bin_016_contig42_52883_53155_-

171. acetyl-CoA:ribosomal-protein-L-alanine N-acetyltransferase
   acetyl-CoA + an N-terminal L-alanyl-[S18 protein of 30S ribosome] => an N-terminal N-acetyl-L-alanyl-[S18 protein of 30S ribosome] + CoA + H+  (cytosol)
   Genes: bin_016_contig53_81138_81593_+

172. RXN-18434
   an N-terminal L-alanyl-[S5 protein of 30S ribosome] + acetyl-CoA => an N-terminal N-acetyl-L-alanyl-[S5 protein of 30S ribosome] + CoA + H+  (cytosol)
   Genes: bin_016_contig53_81138_81593_+

173. RXN-15723
   acetyl-CoA + (R)-lactate <=> acetate + (R)-lactoyl-CoA  (cytosol)
   Genes: bin_016_contig56_34977_36578_+

174. N-acetylglucosamine-6-phosphate deacetylase
   H2O + N-acetyl-D-galactosamine 6-phosphate <=> D-galactosamine 6-phosphate + acetate  (cytosol)
   Genes: (bin_016_contig53_32985_34118_+) or (bin_016_contig56_12079_13770_-)

175. RXN-22319
   acetic acid <=> acetate + H+  (cytosol)

176. LACCOA-RXN
   propanoyl-CoA + (R)-lactate <=> propanoate + (R)-lactoyl-CoA  (cytosol)
   Genes: bin_016_contig56_34977_36578_+

177. Acetyl-CoA:propanoate CoA-transferase
   propanoyl-CoA + (S)-lactate <=> propanoate + (S)-lactoyl-CoA  (cytosol)
   Genes: bin_016_contig56_34977_36578_+

178. Acetyl-CoA:maltose O-acetyltransferase
   maltose + acetyl-CoA => 6-O-acetyl-α-D-glucopyranosyl-(1→4)-D-glucose + CoA  (cytosol)
   Genes: bin_016_contig27_11371_11769_+

179. Acetyl-CoA:carbon-dioxide ligase (ADP-forming)
   ATP + acetyl-CoA + hydrogencarbonate => ADP + phosphate + malonyl-CoA + H+  (cytosol)
   Genes: (bin_016_contig53_43630_44166_+) or (bin_016_contig53_42837_43637_+) or (bin_016_contig25_11317_12642_-) or (bin_016_contig53_44228_44389_+) or (bin_016_contig53_41528_42859_+)

180. acetyl-CoA:enzyme N6-(dihydrolipoyl)lysine S-acetyltransferase
   acetyl-CoA + dihydrolipoamide => CoA + S-acetyldihydrolipoamide  (cytosol)
   Genes: bin_016_contig64_7696_9300_+

181. rxn03012
   H+ + (S)-2,3,4,5-tetrahydrodipicolinate + H2O <=> L-α-amino-ε-keto-pimelate  (cytosol)

182. ENTDB-RXN
   an apo-[EntB aryl-carrier protein] + CoA => a holo-[EntB aryl-carrier protein] + adenosine 3',5'-bisphosphate + H+  (cytosol)
   Genes: bin_016_contig42_23228_23590_-

183. RXN-14049
   L-homoserine => H+ + (2Z)-2-aminobut-2-enoate + H2O  (cytosol)

184. deoxynucleoside kinase
   2'-deoxycytidine + ATP => dCMP + ADP + H+  (cytosol)
   Genes: bin_016_contig33_90284_90856_-

185. ADP-dependent medium-chain-acyl-CoA hydrolase
   an acyl-CoA + H2O => CoA + a carboxylate + H+  (cytosol)
   Genes: bin_016_contig30_2632_3153_-

186. RXN-19765
   p-nitrophenyl-β-D-galactoside + H2O => 4-nitrophenol + Galactose + H+  (cytosol)
   Genes: (bin_016_contig12_8800_9033_+) or (bin_016_contig12_8561_8758_+)

187. deoxynucleoside kinase
   a 2'-deoxyribonucleoside + ATP => a 2'-deoxyribonucleoside 5'-monophosphate + ADP + H+  (cytosol)
   Genes: bin_016_contig33_90284_90856_-

188. RXN-10662
   palmitoleoyl-CoA + H2O => H+ + palmitoleate + CoA  (cytosol)
   Genes: bin_016_contig30_2632_3153_-

189. amino-acid racemase
   L-leucine <=> D-leucine  (cytosol)
   Genes: (bin_016_contig19_15334_16368_-) or (bin_016_contig33_2414_2605_-)

190. amino-acid racemase
   an L-amino acid <=> a D-amino acid  (cytosol)
   Genes: (bin_016_contig19_15334_16368_-) or (bin_016_contig33_2414_2605_-)

191. RXN-16938
   peptidoglycan dimer with pentapeptide stems (meso-diaminopimelate containing) + H2O => peptidoglycan dimer with a single pentapeptide stem (meso-diaminopimelate containing) + L-alanyl-γ-D-glutamyl-meso-2,6-diaminopimeloyl-D-alanyl-D-alanine  (cytosol)
   Genes: (bin_016_contig46_64442_64936_-) or (bin_016_contig61_8635_8805_+) or (bin_016_contig46_63982_64218_-) or (bin_016_contig40_1002_1196_+) or (bin_016_contig61_7821_8156_+) or (bin_016_contig1_9888_10052_-)

192. RXN-10708
   (+)-7-epi-jasmonoyl-CoA + H2O => H+ + (+)-7-epi-jasmonate + CoA  (cytosol)
   Genes: bin_016_contig30_2632_3153_-

193. RXN-745
   (+)-7-epi-jasmonate <=> (-)-jasmonate  (cytosol)

194. RXN-16765
   NADPH => 1,2-dihydro-β-NADP  (cytosol)

195. RXN-16759
   an apo-[LYS2 L-2-aminoadipyl-carrier-protein] + CoA => adenosine 3',5'-bisphosphate + a holo-[LYS2 L-2-aminoadipyl-carrier-protein] + H+  (cytosol)
   Genes: bin_016_contig42_23228_23590_-

196. GTP:uridine 5'-phosphotransferase
   uridine + GTP => H+ + UMP + GDP  (cytosol)
   Genes: (bin_016_contig33_85295_85924_-) or (bin_016_contig55_13504_14145_-)

197. xyloglucan XLXG oligosaccharide β-galactosidase
   XLXG xyloglucan oligosaccharide + H2O => XXXG xyloglucan oligosaccharide + Galactose  (cytosol)
   Genes: (bin_016_contig12_8800_9033_+) or (bin_016_contig12_8561_8758_+)

198. uridine kinase
   cytidine + GTP => H+ + CMP + GDP  (cytosol)
   Genes: (bin_016_contig33_85295_85924_-) or (bin_016_contig55_13504_14145_-)

199. RXN-18840
   D-firefly luciferyl-CoA + H2O => D-firefly luciferin + CoA + H+  (cytosol)
   Genes: bin_016_contig30_2632_3153_-

200. 23S rRNA (cytidine1920-2'-O)-methyltransferase
   S-adenosyl-L-methionine + a cytidine1920 in 23S rRNA => a 2'-O-methylcytidine1920 in 23S rRNA + S-adenosyl-L-homocysteine + H+  (cytosol)
   Genes: (bin_016_contig22_26023_26289_-) or (bin_016_contig22_25575_25979_-)

201. RXN-22384
   ATP [cytosol] + a macrolide antibiotic [cytosol] + H2O [cytosol] <=> ADP [cytosol] + a macrolide antibiotic [extracellular] + phosphate [cytosol] + H+ [cytosol]
   Genes: bin_016_contig35_24967_26742_+

202. TRANS-RXN-366
   ATP [cytosol] + cefoperazone [cytosol] + H2O [cytosol] => ADP [cytosol] + cefoperazone [extracellular] + phosphate [cytosol] + H+ [cytosol]
   Genes: bin_016_contig35_24967_26742_+

203. RXN-22383
   ATP [cytosol] + a penicillin [cytosol] + H2O [cytosol] <=> ADP [cytosol] + a penicillin [extracellular] + phosphate [cytosol] + H+ [cytosol]
   Genes: bin_016_contig35_24967_26742_+

204. isoprimeverose alpha-xylosidase
   isoprimeverose + H2O => D-glucopyranose + α-D-xylopyranose  (cytosol)
   Genes: (bin_016_contig48_3935_4162_-) or (bin_016_contig48_3588_3938_-) or (bin_016_contig12_6451_6699_-) or (bin_016_contig12_6674_6889_-) or (bin_016_contig12_4812_6422_-)

205. RXN66-634
   a dodecanoyl-[acp domain within a fatty acid synthase] + H2O => a holo-[acyl carrier protein] domain within a fatty acid synthase + laurate + H+  (cytosol)
   Genes: bin_016_contig53_78358_79122_+

206. Puromycin efflux  via ABC system
   ATP [cytosol] + a xenobiotic [cytosol] + H2O [cytosol] => ADP [cytosol] + phosphate [cytosol] + a xenobiotic [extracellular]
   Genes: bin_016_contig35_24967_26742_+

207. RNA*DNA hybrid ribonucleotidohydrolase
   a RNA-DNA hybrid + H2O => DNA + a nucleoside 5'-monophosphate  (cytosol)
   Genes: (bin_016_contig38_28822_29262_+) or (bin_016_contig38_28362_28844_+) or (bin_016_contig33_6962_7567_+) or (bin_016_contig33_7705_7905_+)

208. RXN-18693
   a thiocarboxylated [SAMP] C-terminal glycine + a uridine34 in tRNA + ATP + H2O => a [SAMP] C-terminal glycine + a 2-thiouridine34 in tRNA + AMP + diphosphate + 2 H+  (cytosol)
   Genes: (bin_016_contig19_11279_11572_-) or (bin_016_contig19_11505_11915_-) or (bin_016_contig19_10782_11282_-)

209. RXN-14451
   caldariellaquinone + 2 H+ + 2 e- => caldariellaquinol  (cytosol)

210. 16S rRNA (cytosine967-C5)-methyltransferase
   S-adenosyl-L-methionine + a cytosine967 in 16S rRNA => a 5-methylcytosine967 in 16S rRNA + S-adenosyl-L-homocysteine + H+  (cytosol)
   Genes: bin_016_contig22_15798_17162_-

211. pyridoxal 5′-phosphate synthase (glutamine hydrolyzing)
   D-ribose 5-phosphate + D-glyceraldehyde 3-phosphate + ammonia => pyridoxal 5'-phosphate + 4 H2O + phosphate  (cytosol)

212. RXN-16953
   5-(hydroxymethyl)-2-methylphenol + NAD+ <=> 3-hydroxy-4-methylbenzaldehyde + H+ + NADH  (cytosol)
   Genes: bin_016_contig46_22233_23354_-

213. 4-Methylbenzyl alcohol:NAD+ oxidoreductase
   4-methylbenzyl alcohol + NAD+ <=> H+ + 4-methylbenzaldehyde + NADH  (cytosol)
   Genes: bin_016_contig46_22233_23354_-

214. aryl-alcohol dehydrogenase
   an aromatic primary alcohol + NAD+ => an aromatic aldehyde + NADH + H+  (cytosol)
   Genes: bin_016_contig46_22233_23354_-

215. 7-methylguanine transfer ribonucleate methylase
   S-adenosyl-L-methionine + a guanine46 in tRNA => an N7-methylguanine46 in tRNA + S-adenosyl-L-homocysteine  (cytosol)
   Genes: (bin_016_contig55_45395_45550_-) or (bin_016_contig55_45561_46043_-)

216. DNA topoisomerase (ATP-hydrolysing)
   a double stranded DNA + ATP => a negatively supercoiled DNA + ADP + phosphate  (cytosol)
   Genes: (bin_016_contig25_2652_3179_-) or (bin_016_contig38_30982_31674_+) or (bin_016_contig38_31580_32365_+) or (bin_016_contig38_30316_30777_+) or (bin_016_contig25_3582_4760_-) or (bin_016_contig11_9852_11939_+)

217. 3-chlorobenzyl alcohol dehydrogenase
   3-chlorobenzyl alcohol + NAD+ <=> H+ + 3-chlorobenzaldehyde + NADH  (cytosol)
   Genes: bin_016_contig46_22233_23354_-

218. modification methylase
   S-adenosyl-L-methionine + an adenine in DNA => S-adenosyl-L-homocysteine + an N6-methyladenine in DNA + H+  (cytosol)
   Genes: (bin_016_contig10_3511_3840_+) or (bin_016_contig4_3779_3955_+)

219. Benzyl alcohol dehydrogenase
   3-methylbenzyl alcohol + NAD+ <=> H+ + 3-methylbenzaldehyde + NADH  (cytosol)
   Genes: bin_016_contig46_22233_23354_-

220. 16S rRNA (uracil1498-N3)-methyltransferase
   S-adenosyl-L-methionine + a uracil1498 in 16S rRNA => S-adenosyl-L-homocysteine + an N3-methyluracil1498 in 16S rRNA + H+  (cytosol)
   Genes: bin_016_contig40_6262_7011_-

221. RXN0-5244-yeast
   ubiquinone-6 + 2 H+ + 2 e- => ubiquinol-6  (cytosol)

222. RXN-16395
   a long-chain fatty acyl-CoA + H2O => a long-chain fatty acid + CoA + H+  (cytosol)

223. Escherichia coli leader peptidase
   a peptide with a leader sequence + H2O => a peptide + a leader sequence  (cytosol)
   Genes: bin_016_contig27_10740_11135_-

224. RXN-16954
   3-(hydroxymethyl)-5-methylphenol + NAD+ <=> 3-hydroxy-5-methylbenzaldehyde + H+ + NADH  (cytosol)
   Genes: bin_016_contig46_22233_23354_-

225. NADH dehydrogenase (ubiquinone-8 )
   5 H+ [cytosol] + NADH [cytosol] + a ubiquinone [cytosol] <=> 4 H+ [extracellular] + NAD+ [cytosol] + a ubiquinol [cytosol]
   Genes: bin_016_contig21_2524_3726_-

226. 1,4-N-acetylmuramidase
   a peptidoglycan + H2O => a peptidoglycan with N-acetylmuramoyl-pentapeptide at the reducing end + a peptidoglycan with N-acetyl-β-D-glucosamine at the non-reducing end  (cytosol)
   Genes: (bin_016_contig26_6421_8706_+) or (bin_016_contig56_14221_16284_+)

227. 3-hydroxybenzyl-alcohol dehydrogenase (NAD+)
   3-hydroxybenzyl alcohol + NAD+ <=> 3-hydroxybenzaldehyde + NADH + H+  (cytosol)
   Genes: bin_016_contig46_22233_23354_-

228. RXN-21415
   menaquinone-9 [cytosol] + 5 H+ [cytosol] + NADH [cytosol] => 4 H+ [extracellular] + menaquinol-9 [cytosol] + NAD+ [cytosol]
   Genes: bin_016_contig21_2524_3726_-

229. RXN-21404
   menaquinone-9 + 2 H+ + 2 e- => menaquinol-9  (cytosol)

230. RXN0-5244
   a ubiquinone + 2 H+ + 2 e- => a ubiquinol  (cytosol)

231. RXN-14283
   maltoheptaose + H2O => maltohexaose + D-glucopyranose  (cytosol)
   Genes: (bin_016_contig25_26028_26327_-) or (bin_016_contig25_25394_25888_-) or (bin_016_contig25_26366_27085_-)

232. Maltodextrin glucosidase (maltohexaose)
   maltohexaose + H2O => maltopentaose + D-glucopyranose  (cytosol)
   Genes: (bin_016_contig25_26028_26327_-) or (bin_016_contig25_25394_25888_-) or (bin_016_contig25_26366_27085_-)

233. Maltodextrin glucosidase (maltopentaose)
   maltopentaose + H2O => maltotetraose + D-glucopyranose  (cytosol)
   Genes: (bin_016_contig25_26028_26327_-) or (bin_016_contig25_25394_25888_-) or (bin_016_contig25_26366_27085_-)

234. RXN-10856
   D-erythro-7,8-dihydroneopterin <=> 7,8-dihydromonapterin  (cytosol)
   Genes: (bin_016_contig46_16332_16568_-) or (bin_016_contig46_16558_16728_-)

235. RXN-10857
   7,8-dihydromonapterin => glycolaldehyde + 6-(hydroxymethyl)-7,8-dihydropterin  (cytosol)
   Genes: (bin_016_contig46_16332_16568_-) or (bin_016_contig46_16558_16728_-)

236. RXN-16480
   D-erythro-7,8-dihydroneopterin + dioxygen <=> 7,8-dihydroxanthopterin + formate + glycolaldehyde + H+  (cytosol)
   Genes: (bin_016_contig46_16332_16568_-) or (bin_016_contig46_16558_16728_-)

237. Formyl-L-methionyl peptide amidohydrolase
   a [protein] N-terminal-formyl-L-methionine + H2O <=> an N-terminal L-methionyl-[protein] + formate  (cytosol)
   Genes: (bin_016_contig64_4759_5073_-) or (bin_016_contig64_5054_5335_-)

238. 3,4-Dihydroxy-2-butanone 4-phosphate synthase
   D-ribulose 5-phosphate <=> H+ + formate + 1-deoxy-L-glycero-tetrulose 4-phosphate  (cytosol)
   Genes: (bin_016_contig56_1_417_+) or (bin_016_contig56_430_681_+)

239. 23S rRNA pseudouridine2605 synthase
   uridine2605 in 23S rRNA => a pseudouridine2605 in 23S rRNA  (cytosol)
   Genes: (bin_016_contig38_6747_6881_+) or (bin_016_contig38_6161_6364_+) or (bin_016_contig38_6472_6711_+)

240. RXN0-5248
   NAD+ + H+ + 2 e- => NADH  (cytosol)

241. RXN-15733
   6-[1-hydroxyethyl]-7-methyl-7,8-dihydropterin + ATP <=> [1-(2-amino-7-methyl-4-oxo-7,8-dihydro-3H-pteridin-6-yl)]ethyl diphosphate + AMP + H+  (cytosol)
   Genes: (bin_016_contig46_15272_15832_-) or (bin_016_contig46_15895_16329_-)

242. RXN0-1241
   S-adenosyl-L-methionine + a [release factor]-L-glutamine => a [release factor]-N5-methyl-L-glutamine + S-adenosyl-L-homocysteine + H+  (cytosol)
   Genes: (bin_016_contig33_88639_89190_-) or (bin_016_contig33_88325_88879_-)

243. alpha-D-xyloside xylohydrolase
   a (1→4)-β-D-xylan + H2O => α-D-xylopyranose  (cytosol)
   Genes: (bin_016_contig48_3935_4162_-) or (bin_016_contig48_3588_3938_-) or (bin_016_contig12_6451_6699_-) or (bin_016_contig12_6674_6889_-) or (bin_016_contig12_4812_6422_-)

244. rxn03330
   3-(imidazol-5-yl)lactate + NAD+ <=> 3-(imidazol-5-yl)pyruvate + NADH + H+  (cytosol)
   Genes: (bin_016_contig1_95838_96764_-) or (bin_016_contig42_19730_20689_+) or (bin_016_contig33_66404_67324_-)

245. N-substituted aminoacyl transfer RNA hydrolase
   H2O + an N-modified aminoacyl-[tRNA] => an uncharged tRNA + an N-modified amino acid + H+  (cytosol)
   Genes: bin_016_contig42_18920_19480_-

246. L-asparaginyl-tRNAasn hydrolase
   an L-asparaginyl-[tRNAAsn] + H2O => L-asparagine + tRNAAsn + H+  (cytosol)
   Genes: bin_016_contig42_18920_19480_-

247. amino-acid racemase
   L-asparagine <=> D-asparagine  (cytosol)
   Genes: (bin_016_contig19_15334_16368_-) or (bin_016_contig33_2414_2605_-)

248. 16S rRNA (cytosine1402-N4)-methyltransferase
   S-adenosyl-L-methionine + a cytidine1402 in 16S rRNA => S-adenosyl-L-homocysteine + an N4-methylcytidine1402 in 16S rRNA + H+  (cytosol)
   Genes: (bin_016_contig43_20827_21276_+) or (bin_016_contig43_20442_20714_+)

249. 16S rRNA (cytidine1402-2'-O)-methyltransferase
   S-adenosyl-L-methionine + a cytidine1402 in 16S rRNA => S-adenosyl-L-homocysteine + a 2'-O-methylcytidine1402 in 16S rRNA + H+  (cytosol)
   Genes: bin_016_contig53_77483_78346_+

250. L-Ornithine-ABC transport
   ATP [cytosol] + L-ornithine [extracellular] + H2O [cytosol] => ADP [cytosol] + phosphate [cytosol] + L-ornithine [cytosol] + H+ [cytosol]
   Genes: (bin_016_contig1_81278_82255_-) or (bin_016_contig64_36869_37621_+) or (bin_016_contig33_37237_37887_-)

251. ADAR1
   H+ + an adenine34 in tRNA + H2O => a hypoxanthine 34 in tRNAs + ammonium  (cytosol)
   Genes: bin_016_contig53_71304_71795_+

252. L-Aspartate-ABC transport
   ATP [cytosol] + L-aspartate [extracellular] + H2O [cytosol] => ADP [cytosol] + L-aspartate [cytosol] + phosphate [cytosol] + H+ [cytosol]
   Genes: (bin_016_contig1_81278_82255_-) or (bin_016_contig64_36869_37621_+) or (bin_016_contig33_37237_37887_-)

253. L-Citrulline:L-aspartate ligase (AMP-forming)
   L-aspartate + L-citrulline + ATP => H+ + L-arginino-succinate + diphosphate + AMP  (cytosol)
   Genes: (bin_016_contig1_103175_103690_-) or (bin_016_contig1_102805_102987_-) or (bin_016_contig1_103624_104028_-)

254. N-(L-Argininosuccinate) arginie-lyase
   L-arginino-succinate <=> L-arginine + fumarate  (cytosol)
   Genes: (bin_016_contig1_101412_102149_-) or (bin_016_contig1_102194_102664_-)

255. RXN-22
   canavaninosuccinate <=> L-canavanine + fumarate  (cytosol)
   Genes: (bin_016_contig1_101412_102149_-) or (bin_016_contig1_102194_102664_-)

256. RXN-14963
   a rhodoquinol + fumarate => a rhodoquinone + succinate  (cytosol)
   Genes: (bin_016_contig64_50956_51999_+) or (bin_016_contig64_51974_52348_+) or (bin_016_contig35_2133_2465_-) or (bin_016_contig35_46434_47927_+) or (bin_016_contig35_4253_4561_-) or (bin_016_contig35_2754_4256_-)

257. RXN-14962
   a rhodoquinone + 2 H+ + 2 e- => a rhodoquinol  (cytosol)

258. RXN-15378
   caldariellaquinone + succinate => caldariellaquinol + fumarate  (cytosol)
   Genes: (bin_016_contig64_50956_51999_+) or (bin_016_contig64_51974_52348_+) or (bin_016_contig35_2133_2465_-) or (bin_016_contig35_46434_47927_+) or (bin_016_contig35_4253_4561_-) or (bin_016_contig35_2754_4256_-)

259. FRD
   a menaquinol + fumarate <=> a menaquinone + succinate  (cytosol)
   Genes: (bin_016_contig64_50956_51999_+) or (bin_016_contig64_51974_52348_+) or (bin_016_contig35_2133_2465_-) or (bin_016_contig35_46434_47927_+) or (bin_016_contig35_4253_4561_-) or (bin_016_contig35_2754_4256_-)

260. TRANS-RXN0-234
   a menaquinone + 2 H+ + 2 e- => a menaquinol  (cytosol)

261. RXN-21393
   menaquinone-9 + succinate => menaquinol-9 + fumarate  (cytosol)
   Genes: (bin_016_contig64_50956_51999_+) or (bin_016_contig64_51974_52348_+) or (bin_016_contig35_2133_2465_-) or (bin_016_contig35_46434_47927_+) or (bin_016_contig35_4253_4561_-) or (bin_016_contig35_2754_4256_-)

262. RXN-14971
   an electron-transfer quinone + succinate <=> an electron-transfer quinol + fumarate  (cytosol)
   Genes: (bin_016_contig64_50956_51999_+) or (bin_016_contig64_51974_52348_+) or (bin_016_contig35_2133_2465_-) or (bin_016_contig35_46434_47927_+) or (bin_016_contig35_4253_4561_-) or (bin_016_contig35_2754_4256_-)

263. RXN0-5245
   fumarate + 2 H+ + 2 e- => succinate  (cytosol)

264. succinate dehydrogenase (ubiquinone-6), mitochondrial
   ubiquinone-6 + succinate => ubiquinol-6 + fumarate  (cytosol)
   Genes: (bin_016_contig64_50956_51999_+) or (bin_016_contig64_51974_52348_+) or (bin_016_contig35_2133_2465_-) or (bin_016_contig35_46434_47927_+) or (bin_016_contig35_4253_4561_-) or (bin_016_contig35_2754_4256_-)

265. RXN-22643
   glutathione + fumarate => S-(2-succinyl)-glutathione  (cytosol)

266. (S)-Malate hydro-lyase
   (S)-malate <=> fumarate + H2O  (cytosol)
   Genes: bin_016_contig64_49566_50954_+

267. succinate dehydrogenase (irreversible)
   a ubiquinone + succinate => a ubiquinol + fumarate  (cytosol)
   Genes: (bin_016_contig64_50956_51999_+) or (bin_016_contig64_51974_52348_+) or (bin_016_contig35_2133_2465_-) or (bin_016_contig35_46434_47927_+) or (bin_016_contig35_4253_4561_-) or (bin_016_contig35_2754_4256_-)

268. RXN-10
   O-ureido-L-homoserine + L-aspartate + ATP => H+ + canavaninosuccinate + AMP + diphosphate  (cytosol)
   Genes: (bin_016_contig1_103175_103690_-) or (bin_016_contig1_102805_102987_-) or (bin_016_contig1_103624_104028_-)

269. UDG (ambiguous)
   a uracil in DNA + H2O => a DNA containing an apurinic/apyrimidinic site + uracil  (cytosol)
   Genes: bin_016_contig1_82275_82859_-

270. 16S rRNA (guanine1207-N2)-methyltransferase
   S-adenosyl-L-methionine + a guanine1207 in 16S rRNA => S-adenosyl-L-homocysteine + an N2-methylguanine1207 in 16S rRNA + H+  (cytosol)
   Genes: bin_016_contig53_70678_71304_+

271. S-adenosyl-L-methionine:tRNA (cytidine34/5-carboxymethylaminomethyluridine34-2'-O)-methyltransferase
   S-adenosyl-L-methionine + a 5-carboxymethylaminomethyluridine34 in tRNALeu => a 5-carboxymethylaminomethyl-2'-O-methyluridine34 in tRNALeu + S-adenosyl-L-homocysteine + H+  (cytosol)
   Genes: bin_016_contig43_15267_15779_+

272. RXN-20557
   an sn-glycero-3-phospho-N-(acyl)ethanolamine + H2O => an N-acylethanolamine + sn-glycerol 3-phosphate + H+  (cytosol)
   Genes: (bin_016_contig33_57927_58583_-) or (bin_016_contig33_58520_59422_-)

273. S-adenosyl-L-methionine:tRNA (cytidine34/5-carboxymethylaminomethyluridine34-2'-O)-methyltransferase
   S-adenosyl-L-methionine + a cytidine34 in tRNA => a 2'-O-methylcytidine34 in tRNA + S-adenosyl-L-homocysteine + H+  (cytosol)
   Genes: bin_016_contig43_15267_15779_+

274. RXN-14904
   α-D-ribofuranose <=> β-D-ribofuranose  (cytosol)

275. ribose pyranase
   β-D-ribofuranose <=> aldehydo-D-ribose  (cytosol)

276. RXN-14883
   aldehydo-D-ribose <=> D-ribopyranose  (cytosol)

277. Glycerophosphodiester phosphodiesterase (Glycerophosphoserine)
   glycerophosphoserine + H2O => sn-glycerol 3-phosphate + L-serine + H+  (cytosol)
   Genes: (bin_016_contig33_57927_58583_-) or (bin_016_contig33_58520_59422_-)

278. L-2-Amino-3-hydroxypropionic acid racemase
   L-serine <=> D-serine  (cytosol)

279. L-Lysine-ABC transport
   ATP [cytosol] + L-lysine [extracellular] + H2O [cytosol] => ADP [cytosol] + phosphate [cytosol] + L-lysine [cytosol] + H+ [cytosol]
   Genes: (bin_016_contig1_81278_82255_-) or (bin_016_contig64_36869_37621_+) or (bin_016_contig33_37237_37887_-)

280. L-Lysine racemase
   L-lysine <=> D-lysine  (cytosol)
   Genes: bin_016_contig42_22141_23118_-

281. L-lysine:[tRNAIle2]-cytidine34 ligase (AMP-forming)
   a cytidine34 in tRNAIle2 + L-lysine + ATP => a lysidine34 in tRNAIle2 + AMP + diphosphate + 2 H+  (cytosol)
   Genes: (bin_016_contig42_12014_12355_-) or (bin_016_contig42_10956_12014_-)

282. L-Histidine-ABC transport
   ATP [cytosol] + L-histidine [extracellular] + H2O [cytosol] => ADP [cytosol] + phosphate [cytosol] + L-histidine [cytosol] + H+ [cytosol]
   Genes: (bin_016_contig1_81278_82255_-) or (bin_016_contig64_36869_37621_+) or (bin_016_contig33_37237_37887_-)

283. 23S rRNA (guanine745-N1)-methyltransferase
   S-adenosyl-L-methionine + a guanine745 in 23S rRNA => an N1-methylguanine745 in 23S rRNA + S-adenosyl-L-homocysteine + H+  (cytosol)
   Genes: bin_016_contig43_14237_15085_+

284. RXN-12354
   (2Z,4E)-2-hydroxyhexa-2,4-dienedioate => 4-oxalocrotonate  (cytosol)

285. alpha-D-Glucose 6-phosphate ketol-isomerase
   α-D-glucose 6-phosphate <=> β-D-glucose 6-phosphate  (cytosol)

286. RXN-16996
   glucose-1,6-bisphosphate + a β-phosphoglucomutase + H+ <=> β-D-glucose 6-phosphate + a phosphorylated β-phosphoglucomutase  (cytosol)

287. RXN-16995
   a phosphorylated β-phosphoglucomutase + β-D-glucopyranose 1-phosphate <=> glucose-1,6-bisphosphate + a β-phosphoglucomutase + H+  (cytosol)

288. L-Glutamate-ABC transport
   H2O [cytosol] + a polar amino acid [extracellular] + ATP [cytosol] => phosphate [cytosol] + a polar amino acid [cytosol] + ADP [cytosol]
   Genes: (bin_016_contig1_81278_82255_-) or (bin_016_contig64_36869_37621_+) or (bin_016_contig33_37237_37887_-)

289. RXN-22287
   hydrosulfide <=> S2- + H+  (cytosol)

290. Glycerophosphodiester phosphodiesterase (Glycerophosphoglycerol)
   glycerophosphoglycerol + H2O => glycerol + sn-glycerol 3-phosphate + H+  (cytosol)
   Genes: (bin_016_contig33_57927_58583_-) or (bin_016_contig33_58520_59422_-)

291. Peptidylproline cis-trans-isomerase
   a [protein]-L-proline (ω = 180) <=> a [protein]-L-proline (ω = 0)  (cytosol)
   Genes: bin_016_contig16_10742_11677_-

292. vectoral H+ export
   4 H+ [cytosol] => 4 H+ [extracellular]

293. nucleoside-triphosphatase
   H2O + a nucleoside triphosphate => phosphate + a nucleoside diphosphate + H+  (cytosol)
   Genes: (bin_016_contig33_80926_81639_-) or (bin_016_contig64_34289_35494_+) or (bin_016_contig55_30963_31901_-) or (bin_016_contig5_7994_8899_+) or (bin_016_contig42_28401_29585_-) or (bin_016_contig42_28055_28372_-) or (bin_016_contig33_20545_21042_-) or (bin_016_contig33_23412_24665_-) or (bin_016_contig19_21882_23084_-) or (bin_016_contig33_20028_20513_-) or (bin_016_contig22_19126_20538_-) or (bin_016_contig1_123241_124521_-) or (bin_016_contig33_21132_21995_-) or (bin_016_contig42_8237_9667_-) or (bin_016_contig33_12002_13354_-) or (bin_016_contig22_18118_18909_-) or (bin_016_contig33_22009_23367_-) or (bin_016_contig33_68948_69991_-) or (bin_016_contig35_24967_26742_+) or (bin_016_contig1_97649_98242_+) or (bin_016_contig33_80690_80902_-) or (bin_016_contig42_9750_10292_-) or (bin_016_contig38_27602_28474_+) or (bin_016_contig33_3687_6056_-) or (bin_016_contig38_9090_10328_+) or (bin_016_contig19_23126_24493_-)

294. 23S rRNA pseudouridine1911/1915/1917 synthase
   a 23S rRNA uridine1911/1915/1917 => a pseudouridine1911/1915/1917 in 23S rRNA  (cytosol)
   Genes: (bin_016_contig43_9590_10102_+) or (bin_016_contig43_10072_10470_+)

295. glycerophosphorylethanolamine phosphodiesterase
   sn-glycero-3-phosphoethanolamine + H2O => sn-glycerol 3-phosphate + ethanolamine + H+  (cytosol)
   Genes: (bin_016_contig33_57927_58583_-) or (bin_016_contig33_58520_59422_-)

296. L-Glutamate-ABC transport
   ATP [cytosol] + L-glutamate [extracellular] + H2O [cytosol] => ADP [cytosol] + phosphate [cytosol] + L-glutamate [cytosol] + H+ [cytosol]
   Genes: (bin_016_contig1_81278_82255_-) or (bin_016_contig64_36869_37621_+) or (bin_016_contig33_37237_37887_-)

297. L-Glutamine-ABC transport
   ATP [cytosol] + L-glutamine [extracellular] + H2O [cytosol] => ADP [cytosol] + phosphate [cytosol] + L-glutamine [cytosol] + H+ [cytosol]
   Genes: (bin_016_contig1_81278_82255_-) or (bin_016_contig64_36869_37621_+) or (bin_016_contig33_37237_37887_-)

298. amino-acid racemase
   L-glutamine <=> D-glutamine  (cytosol)
   Genes: (bin_016_contig19_15334_16368_-) or (bin_016_contig33_2414_2605_-)

299. RXN-20459
   S-adenosyl-L-methionine <=> (R)-S-adenosyl-L-methionine  (cytosol)

300. D-aminoacyl-tRNA deacylase
   a glycyl-[tRNAAla] + H2O => glycine + a tRNAAla + H+  (cytosol)
   Genes: bin_016_contig40_3281_3568_-

301. P-protein
   glycine + a [glycine-cleavage complex H protein] N6-[(R)-lipoyl]-L-lysine + H+ <=> a [glycine-cleavage complex H protein] N6-aminomethyldihydrolipoyl-L-lysine + CO2  (cytosol)

302. S-aminomethyldihydrolipoylprotein:(6S)-tetrahydrofolate aminomethyltransferase (ammonia-forming)
   a [glycine-cleavage complex H protein] N6-aminomethyldihydrolipoyl-L-lysine + a tetrahydrofolate <=> a [glycine-cleavage complex H protein] N6-dihydrolipoyl-L-lysine + a 5,10-methylenetetrahydrofolate + ammonium  (cytosol)

303. RXN-8629
   a [glycine-cleavage complex H protein] N6-dihydrolipoyl-L-lysine + NAD+ <=> a [glycine-cleavage complex H protein] N6-[(R)-lipoyl]-L-lysine + NADH + H+  (cytosol)
   Genes: bin_016_contig64_9308_10729_+

304. RXN-20556
   sn-glycero-3-phospho-N-(arachidonoyl)ethanolamine + H2O => anandamide + sn-glycerol 3-phosphate + H+  (cytosol)
   Genes: (bin_016_contig33_57927_58583_-) or (bin_016_contig33_58520_59422_-)

305. S-adenosyl-L-methionine:tRNA1Val (adenine37-N6)-methyltransferase
   S-adenosyl-L-methionine + adenine37 in tRNA1val => S-adenosyl-L-homocysteine + an N6-methyladenine37 in tRNA1val + H+  (cytosol)
   Genes: bin_016_contig40_37851_38669_-

306. L-Arginine-ABC transport
   ATP [cytosol] + L-arginine [extracellular] + H2O [cytosol] => ADP [cytosol] + phosphate [cytosol] + L-arginine [cytosol] + H+ [cytosol]
   Genes: (bin_016_contig1_81278_82255_-) or (bin_016_contig64_36869_37621_+) or (bin_016_contig33_37237_37887_-)

307. D-aminoacyl-tRNA deacylase
   a D-aminoacyl-[tRNA] + H2O => a D-amino acid + an uncharged tRNA + H+  (cytosol)
   Genes: bin_016_contig40_3281_3568_-

308. D-aminoacyl-tRNA deacylase
   a D-tyrosyl-[tRNATyr] + H2O => D-tyrosine + a tRNATyr + H+  (cytosol)
   Genes: bin_016_contig40_3281_3568_-

309. D-aminoacyl-tRNA deacylase
   a D-aspartyl-[tRNAasp] + H2O => D-aspartate + tRNAasp + H+  (cytosol)
   Genes: bin_016_contig40_3281_3568_-

310. RXN-7719
   an [apo BCAA dehydrogenase E2 protein] N6-dihydrolipoyl-L-lysine + NAD+ <=> a [BCAA dehydrogenase E2 protein] N6-lipoyl-L-lysine + NADH + H+  (cytosol)
   Genes: bin_016_contig64_9308_10729_+

311. ATP:ATP adenylyltransferase (cyclizing)
   2 ATP => 2 diphosphate + cyclic di-3',5'-adenylate  (cytosol)
   Genes: (bin_016_contig1_73341_74684_-) or (bin_016_contig1_74693_74920_-)

312. D-aminoacyl-tRNA deacylase
   a D-tryptophanyl-[tRNATrp] + H2O => D-tryptophan + a tRNATrp + H+  (cytosol)
   Genes: bin_016_contig40_3281_3568_-

313. RXN0-7192
   biotin + ATP + H+ => biotinyl-5'-adenylate + diphosphate  (cytosol)

314. RXN-22002
   a [biotin carboxyl-carrier protein]-L-lysine + biotinyl-5'-adenylate => a [biotin carboxyl-carrier protein]-N6-biotinyl-L-lysine + AMP + 2 H+  (cytosol)